Gut microbiome atlas model msp_0229: Transport
Organism: Prevotella sp. 885 (metagenomic species pangenome msp_0229)
159 reactions.
The model file names no subsystems; reactions are grouped by the subsystem or pathway that their identifiers have in BiGG, VMH, KEGG or MetaCyc, so a group may be only a fragment of its pathway.

- 2 H+ [cytosol] + 2 Cytochrome c3+ [cytosol] + Ubiquinol-8 [cytosol] → 2 Cytochrome c2+ [cytosol] + Ubiquinone-8 [cytosol] + 4 H+ [extracellularC]. cytochrome-c reductase (ubiquinol8: 4 protons translocated) (EC 1.10.2.2), no gene assigned.
- Cl- [boundary] ⇌ Cl- [cytosol]. t_Cl, no gene assigned.
- Sulfate [boundary] ⇌ Sulfate [cytosol]. t_Sulfate, no gene assigned.
- Cu2+ [boundary] ⇌ Cu2+ [cytosol]. t_Cu2+, no gene assigned.
- Mg [boundary] ⇌ Mg [cytosol]. t_Mg, no gene assigned.
- Ca2+ [boundary] ⇌ Ca2+ [cytosol]. t_Ca2+, no gene assigned.
- NH3 [boundary] ⇌ NH3 [cytosol]. t_NH3, no gene assigned.
- H2O [boundary] ⇌ H2O [cytosol]. t_H2O, no gene assigned.
- Biomass [boundary] ⇌ Biomass [cytosol]. t_Biomass, no gene assigned.
- Butyrate [boundary] ⇌ Butyrate [cytosol]. t_Butyrate, no gene assigned.
- D-Lactate [boundary] ⇌ D-Lactate [cytosol]. t_D-Lactate, no gene assigned.
- Ethanol [boundary] ⇌ Ethanol [cytosol]. t_Ethanol, no gene assigned.
- Formate [boundary] ⇌ Formate [cytosol]. t_Formate, no gene assigned.
- H2 [boundary] ⇌ H2 [cytosol]. t_H2, no gene assigned.
- L-Lactate [boundary] ⇌ L-Lactate [cytosol]. t_L-Lactate, no gene assigned.
- Nitrite [boundary] ⇌ Nitrite [cytosol]. t_Nitrite, no gene assigned.
- Phosphate [boundary] ⇌ Phosphate [cytosol]. t_Phosphate, no gene assigned.
- Propionate [boundary] ⇌ Propionate [cytosol]. t_Propionate, no gene assigned.
- O2 [boundary] ⇌ O2 [cytosol]. t_O2, no gene assigned.
- D-Glucose [boundary] ⇌ D-Glucose [cytosol]. t_D-Glucose, no gene assigned.
- CO2 [boundary] ⇌ CO2 [cytosol]. t_CO2, no gene assigned.
- Acetate [boundary] ⇌ Acetate [cytosol]. t_Acetate, no gene assigned.
- Succinate [boundary] ⇌ Succinate [cytosol]. t_Succinate, no gene assigned.
- H2S [boundary] ⇌ H2S [cytosol]. t_H2S, no gene assigned.
- Fe2+ [boundary] ⇌ Fe2+ [cytosol]. t_Fe2, no gene assigned.
- fe3 [boundary] ⇌ fe3 [cytosol]. t_fe3, no gene assigned.
- Acetaldehyde [boundary] ⇌ Acetaldehyde [cytosol]. t_Acetaldehyde, no gene assigned.
- Adenosine [boundary] ⇌ Adenosine [cytosol]. t_Adenosine, no gene assigned.
- AMP [boundary] ⇌ AMP [cytosol]. t_AMP, no gene assigned.
- Amylotriose [boundary] ⇌ Amylotriose [cytosol]. t_Amylotriose, no gene assigned.
- BIOT [boundary] ⇌ BIOT [cytosol]. t_BIOT, no gene assigned.
- Choline [boundary] ⇌ Choline [cytosol]. t_Choline, no gene assigned.
- Cytidine [boundary] ⇌ Cytidine [cytosol]. t_Cytidine, no gene assigned.
- Cytosine [boundary] ⇌ Cytosine [cytosol]. t_Cytosine, no gene assigned.
- D-Alanine [boundary] ⇌ D-Alanine [cytosol]. t_DAlanine, no gene assigned.
- Deoxyadenosine [boundary] ⇌ Deoxyadenosine [cytosol]. t_Deoxyadenosine, no gene assigned.
- Deoxycytidine [boundary] ⇌ Deoxycytidine [cytosol]. t_Deoxycytidine, no gene assigned.
- Deoxyguanosine [boundary] ⇌ Deoxyguanosine [cytosol]. t_Deoxyguanosine, no gene assigned.
- Deoxyinosine [boundary] ⇌ Deoxyinosine [cytosol]. t_Deoxyinosine, no gene assigned.
- Deoxyuridine [boundary] ⇌ Deoxyuridine [cytosol]. t_Deoxyuridine, no gene assigned.
- D-Ribose [boundary] ⇌ D-Ribose [cytosol]. t_DRibose, no gene assigned.
- D-Serine [boundary] ⇌ D-Serine [cytosol]. t_DSerine, no gene assigned.
- Glycerol [boundary] ⇌ Glycerol [cytosol]. t_Glycerol, no gene assigned.
- GSH [boundary] ⇌ GSH [cytosol]. t_GSH, no gene assigned.
- Guanine [boundary] ⇌ Guanine [cytosol]. t_Guanine, no gene assigned.
- H2S2O3 [boundary] ⇌ H2S2O3 [cytosol]. t_H2S2O3, no gene assigned.
- Heme [boundary] ⇌ Heme [cytosol]. t_Heme, no gene assigned.
- Homocysteine [boundary] ⇌ Homocysteine [cytosol]. t_Homocysteine, no gene assigned.
- HYXN [boundary] ⇌ HYXN [cytosol]. t_HYXN, no gene assigned.
- Inosine [boundary] ⇌ Inosine [cytosol]. t_Inosine, no gene assigned.
- LACT [boundary] ⇌ LACT [cytosol]. t_LACT, no gene assigned.
- L-Alanine [boundary] ⇌ L-Alanine [cytosol]. t_LAlanine, no gene assigned.
- L-Arabinose [boundary] ⇌ L-Arabinose [cytosol]. t_LArabinose, no gene assigned.
- L-Arginine [boundary] ⇌ L-Arginine [cytosol]. t_LArginine, no gene assigned.
- L-Asparagine [boundary] ⇌ L-Asparagine [cytosol]. t_LAsparagine, no gene assigned.
- L-Aspartate [boundary] ⇌ L-Aspartate [cytosol]. t_LAspartate, no gene assigned.
- L-Cysteine [boundary] ⇌ L-Cysteine [cytosol]. t_LCysteine, no gene assigned.
- L-Glutamate [boundary] ⇌ L-Glutamate [cytosol]. t_LGlutamate, no gene assigned.
- L-Glutamine [boundary] ⇌ L-Glutamine [cytosol]. t_LGlutamine, no gene assigned.
- L-Histidine [boundary] ⇌ L-Histidine [cytosol]. t_LHistidine, no gene assigned.
- L-Inositol [boundary] ⇌ L-Inositol [cytosol]. t_LInositol, no gene assigned.
- L-Isoleucine [boundary] ⇌ L-Isoleucine [cytosol]. t_LIsoleucine, no gene assigned.
- L-Leucine [boundary] ⇌ L-Leucine [cytosol]. t_LLeucine, no gene assigned.
- L-Lysine [boundary] ⇌ L-Lysine [cytosol]. t_LLysine, no gene assigned.
- L-Methionine [boundary] ⇌ L-Methionine [cytosol]. t_LMethionine, no gene assigned.
- L-Phenylalanine [boundary] ⇌ L-Phenylalanine [cytosol]. t_LPhenylalanine, no gene assigned.
- L-Threonine [boundary] ⇌ L-Threonine [cytosol]. t_LThreonine, no gene assigned.
- L-Tryptophan [boundary] ⇌ L-Tryptophan [cytosol]. t_LTryptophan, no gene assigned.
- L-Tyrosine [boundary] ⇌ L-Tyrosine [cytosol]. t_LTyrosine, no gene assigned.
- L-Valine [boundary] ⇌ L-Valine [cytosol]. t_LValine, no gene assigned.
- Maltose [boundary] ⇌ Maltose [cytosol]. t_Maltose, no gene assigned.
- Niacin [boundary] ⇌ Niacin [cytosol]. t_Niacin, no gene assigned.
- Ornithine [boundary] ⇌ Ornithine [cytosol]. t_Ornithine, no gene assigned.
- PPi [boundary] ⇌ PPi [cytosol]. t_PPi, no gene assigned.
- XAN [boundary] ⇌ XAN [cytosol]. t_XAN, no gene assigned.
- 5'-Deoxyadenosine [boundary] ⇌ 5'-Deoxyadenosine [cytosol]. t_5Deoxyadenosine, no gene assigned.
- Acetoacetate [boundary] ⇌ Acetoacetate [cytosol]. t_Acetoacetate, no gene assigned.
- BET [boundary] ⇌ BET [cytosol]. t_BET, no gene assigned.
- Calomide [boundary] ⇌ Calomide [cytosol]. t_Calomide, no gene assigned.
- Cbl [boundary] ⇌ Cbl [cytosol]. t_Cbl, no gene assigned.
- Citrate [boundary] ⇌ Citrate [cytosol]. t_Citrate, no gene assigned.
- Cys-Gly [boundary] ⇌ Cys-Gly [cytosol]. t_CysGly, no gene assigned.
- Glycine [boundary] ⇌ Glycine [cytosol]. t_Glycine, no gene assigned.
- Glycolaldehyde [boundary] ⇌ Glycolaldehyde [cytosol]. t_Glycolaldehyde, no gene assigned.
- L-Proline [boundary] ⇌ L-Proline [cytosol]. t_LProline, no gene assigned.
- Maltohexaose [boundary] ⇌ Maltohexaose [cytosol]. t_Maltohexaose, no gene assigned.
- Methanol [boundary] ⇌ Methanol [cytosol]. t_Methanol, no gene assigned.
- N-Acetyl-D-glucosamine [boundary] ⇌ N-Acetyl-D-glucosamine [cytosol]. t_NAcetylDglucosamine, no gene assigned.
- Putrescine [boundary] ⇌ Putrescine [cytosol]. t_Putrescine, no gene assigned.
- Pyridoxal [boundary] ⇌ Pyridoxal [cytosol]. t_Pyridoxal, no gene assigned.
- Riboflavin [boundary] ⇌ Riboflavin [cytosol]. t_Riboflavin, no gene assigned.
- Sorbitol [boundary] ⇌ Sorbitol [cytosol]. t_Sorbitol, no gene assigned.
- Spermidine [boundary] ⇌ Spermidine [cytosol]. t_Spermidine, no gene assigned.
- Sucrose [boundary] ⇌ Sucrose [cytosol]. t_Sucrose, no gene assigned.
- Taurine [boundary] ⇌ Taurine [cytosol]. t_Taurine, no gene assigned.
- Thiamin [boundary] ⇌ Thiamin [cytosol]. t_Thiamin, no gene assigned.
- Thyminose [boundary] ⇌ Thyminose [cytosol]. t_Thyminose, no gene assigned.
- TRHL [boundary] ⇌ TRHL [cytosol]. t_TRHL, no gene assigned.
- Uracil [boundary] ⇌ Uracil [cytosol]. t_Uracil, no gene assigned.
- Uridine [boundary] ⇌ Uridine [cytosol]. t_Uridine, no gene assigned.
- Mn2+ [boundary] ⇌ Mn2+ [cytosol]. t_Mn2+, no gene assigned.
- Formaldehyde [boundary] ⇌ Formaldehyde [cytosol]. t_Formaldehyde, no gene assigned.
- Fumarate [boundary] ⇌ Fumarate [cytosol]. t_Fumarate, no gene assigned.
- Oxidized glutathione [boundary] ⇌ Oxidized glutathione [cytosol]. t_Oxidized glutathione, no gene assigned.
- Adenine [boundary] ⇌ Adenine [cytosol]. t_Adenine, no gene assigned.
- Nicotinamide [boundary] ⇌ Nicotinamide [cytosol]. t_Nicotinamide, no gene assigned.
- Co2+ [boundary] ⇌ Co2+ [cytosol]. t_Co2+, no gene assigned.
- D-Arabinose [boundary] ⇌ D-Arabinose [cytosol]. t_D-Arabinose, no gene assigned.
- D-Glutamate [boundary] ⇌ D-Glutamate [cytosol]. t_D-Glutamate, no gene assigned.
- Nitrate [boundary] ⇌ Nitrate [cytosol]. t_Nitrate, no gene assigned.
- Chorismate [boundary] ⇌ Chorismate [cytosol]. t_Chorismate, no gene assigned.
- Folate [boundary] ⇌ Folate [cytosol]. t_Folate, no gene assigned.
- N-Acetyl-D-mannosamine [boundary] ⇌ N-Acetyl-D-mannosamine [cytosol]. t_N-Acetyl-D-mannosamine, no gene assigned.
- Siroheme [boundary] ⇌ Siroheme [cytosol]. t_Siroheme, no gene assigned.
- Menaquinone 7 [boundary] ⇌ Menaquinone 7 [cytosol]. t_Menaquinone 7, no gene assigned.
- NADH [cytosol] + 5 H+ [cytosol] + Menaquinone 7 [cytosol] → NAD [cytosol] + mql7 [cytosol] + 4 H+ [extracellularC]. NADH dehydrogenase (menaquinone-7 & 4 protons) (EC 1.6.5.3), no gene assigned.
- H+ [cytosol] + 2 Cytochrome c3+ [cytosol] + mql7 [cytosol] → 2 Cytochrome c2+ [cytosol] + Menaquinone 7 [cytosol] + 3 H+ [extracellularC]. cytochrome-c reductase (menaquinol 7: 3 protons) (EC 1.10.2.2), no gene assigned.
- NADH [cytosol] + 3 H+ [cytosol] + Menaquinone 7 [cytosol] → NAD [cytosol] + mql7 [cytosol] + 2 H+ [extracellularC]. NADH dehydrogenase (Menaquinone 7 & 2 protons), no gene assigned.
- 2-Demethylmenaquinone 8 [boundary] ⇌ 2-Demethylmenaquinone 8 [cytosol]. t_2-Demethylmenaquinone 8, no gene assigned.
- NADH [cytosol] + 2-Demethylmenaquinone 8 [cytosol] + H+ [extracellularC] → NAD [cytosol] + 2-Demethylmenaquinol 8 [cytosol]. NADH dehydrogenase (demethylmenaquinone-8 & 3 protons) (periplasm) (EC 1.6.5.3), no gene assigned.
- NADH [cytosol] + 3.8 H+ [cytosol] + 2-Demethylmenaquinone 8 [cytosol] → NAD [cytosol] + 2-Demethylmenaquinol 8 [cytosol] + 2.8 H+ [extracellularC]. NADH dehydrogenase (demethylmenaquinone-8 & 2.8 protons) (EC 1.6.5.3), no gene assigned.
- Menaquinone 8 [boundary] ⇌ Menaquinone 8 [cytosol]. t_Menaquinone 8, no gene assigned.
- NADH [cytosol] + 4 H+ [cytosol] + Menaquinone 8 [cytosol] → NAD [cytosol] + Menaquinol 8 [cytosol] + 3 H+ [extracellularC]. NADH dehydrogenase (menaquinone-8 & 3 protons) (periplasm) (EC 1.6.5.3), no gene assigned.
- NADH [cytosol] + 3 H+ [cytosol] + Menaquinone 8 [cytosol] → NAD [cytosol] + Menaquinol 8 [cytosol] + 2 H+ [extracellularC]. NADH dehydrogenase (menaquinone-8 & 2 protons) (EC 1.6.5.3), no gene assigned.
- Ubiquinone-8 [boundary] ⇌ Ubiquinone-8 [cytosol]. t_Ubiquinone-8, no gene assigned.
- 2-Oxobutyrate [boundary] ⇌ 2-Oxobutyrate [cytosol]. t_2-Oxobutyrate, no gene assigned.
- 3MOP [boundary] ⇌ 3MOP [cytosol]. t_3MOP, no gene assigned.
- ABEE [boundary] ⇌ ABEE [cytosol]. t_ABEE, no gene assigned.
- Neu5Ac [boundary] ⇌ Neu5Ac [cytosol]. t_Neu5Ac, no gene assigned.
- Glycerol-3-phosphate [boundary] ⇌ Glycerol-3-phosphate [cytosol]. t_Glycerol-3-phosphate, no gene assigned.
- H+ [boundary] ⇌ H+ [cytosol]. t_H+, no gene assigned.
- indol [boundary] ⇌ indol [cytosol]. t_indol, no gene assigned.
- Nicotinamide ribonucleotide [boundary] ⇌ Nicotinamide ribonucleotide [cytosol]. t_Nicotinamide ribonucleotide, no gene assigned.
- PAN [boundary] ⇌ PAN [cytosol]. t_PAN, no gene assigned.
- Pyridoxal phosphate [boundary] ⇌ Pyridoxal phosphate [cytosol]. t_Pyridoxal phosphate, no gene assigned.
- Zn2+ [boundary] ⇌ Zn2+ [cytosol]. t_Zn2+, no gene assigned.
- 1,2-Diacyl-sn-glycerol dioctadecanoyl [boundary] ⇌ 1,2-Diacyl-sn-glycerol dioctadecanoyl [cytosol]. t_1,2-Diacyl-sn-glycerol dioctadecanoyl, no gene assigned.
- meso-2,6-Diaminopimelate [boundary] ⇌ meso-2,6-Diaminopimelate [cytosol]. t_meso-2,6-Diaminopimelate, no gene assigned.
- L-Serine [boundary] ⇌ L-Serine [cytosol]. t_L-Serine, no gene assigned.
- D-Fructose [boundary] ⇌ D-Fructose [cytosol]. t_D-Fructose, no gene assigned.
- D-Mannose [boundary] ⇌ D-Mannose [cytosol]. t_D-Mannose, no gene assigned.
- Cholesterol [boundary] ⇌ Cholesterol [cytosol]. t_Cholesterol, no gene assigned.
- beta D-Galactose [boundary] ⇌ beta D-Galactose [cytosol]. t_beta D-Galactose, no gene assigned.
- L-Fucose [boundary] ⇌ L-Fucose [cytosol]. t_L-Fucose, no gene assigned.
- Arabinan [boundary] ⇌ Arabinan [cytosol]. t_Arabinan, no gene assigned.
- Starch [boundary] ⇌ Starch [cytosol]. t_Starch, no gene assigned.
- octanoate [boundary] ⇌ octanoate [cytosol]. t_octanoate, no gene assigned.
- Melibiose [boundary] ⇌ Melibiose [cytosol]. t_Melibiose, no gene assigned.
- Amylose [boundary] ⇌ Amylose [cytosol]. t_Amylose, no gene assigned.
- Melitose [boundary] ⇌ Melitose [cytosol]. t_Raffinose_Melitose, no gene assigned.
- Isovaleric acid [boundary] ⇌ Isovaleric acid [cytosol]. t_Isovaleric_acid, no gene assigned.
- H2O2 [boundary] ⇌ H2O2 [cytosol]. t_H2O2, no gene assigned.
- NADH [cytosol] + 4 H+ [cytosol] + Ubiquinone-8 [cytosol] → NAD [cytosol] + Ubiquinol-8 [cytosol] + 3 H+ [extracellularC]. NADH dehydrogenase (ubiquinone-8 & 3 protons) (periplasm) (EC 1.6.5.3), no gene assigned.
- QH2 [cytosol] → Q [cytosol] + 2 H+ [extracellularC]. NADH:ubiquinone oxidoreductase (EC 1.6.5.3, 1.6.99.3), no gene assigned.
- NADH [cytosol] + 5 H+ [cytosol] + Ubiquinone-8 [cytosol] → NAD [cytosol] + Ubiquinol-8 [cytosol] + 4 H+ [extracellularC]. NADH dehydrogenase (ubiquinone-8 & 4 protons) (EC 1.6.5.3), no gene assigned.
- NADH [cytosol] + 5 H+ [cytosol] + methylmenaquinone 7 [cytosol] → NAD [cytosol] + methymenaquinol 7 [cytosol] + 4 H+ [extracellularC]. NADH dehydrogenase (methylmenaquinone-7 & 4 protons) (EC 1.6.5.3), no gene assigned.
- NADH [cytosol] + 4.5 H+ [cytosol] + Ubiquinone-8 [cytosol] → NAD [cytosol] + Ubiquinol-8 [cytosol] + 3.5 H+ [extracellularC]. NADH dehydrogenase (ubiquinone-8 & 3.5 protons) (EC 1.6.5.3), no gene assigned.
- Sulfite [boundary] ⇌ Sulfite [cytosol]. t_Sulfite, no gene assigned.
- 1.5 H+ [cytosol] + 2 Cytochrome c3+ [cytosol] + Ubiquinol-6 [cytosol] → 2 Cytochrome c2+ [cytosol] + Ubiquinone-6 [cytosol] + 3.5 H+ [extracellularC]. ubiquinol-6 cytochrome c reductase, no gene assigned.